Cardiolipin Biosynthesis CL(11:0/13:0/15:0/23:0) (SMP0665500)

Organism: Rattus norvegicus
Category: Metabolite Pathway / Metabolic
Propagated by homology from SMP0224988

Summary
Cardiolipin (CL) is an important component of the inner mitochondrial membrane where it constitutes about 20% of the total lipid composition. It is essential for the optimal function of numerous enzymes that are involved in mitochondrial energy metabolism (Wikipedia). Cardiolipin biosynthesis occurs mainly in the mitochondria, but there also exists an alternative synthesis route for CDP-diacylglycerol that takes place in the endoplasmic reticulum. This second route may supplement this pathway. All membrane-localized enzymes are coloured dark green in the image. First, dihydroxyacetone phosphate (or glycerone phosphate) from glycolysis is used by the cytosolic enzyme glycerol-3-phosphate dehydrogenase [NAD(+)] to synthesize sn-glycerol 3-phosphate. Second, the mitochondrial outer membrane enzyme glycerol-3-phosphate acyltransferase esterifies an acyl-group to the sn-1 position of sn-glycerol 3-phosphate to form 1-acyl-sn-glycerol 3-phosphate (lysophosphatidic acid or LPA). Third, the enzyme 1-acyl-sn-glycerol-3-phosphate acyltransferase converts LPA into phosphatidic acid (PA or 1,2-diacyl-sn-glycerol 3-phosphate) by esterifying an acyl-group to the sn-2 position of the glycerol backbone. PA is then transferred to the inner mitochondrial membrane to continue cardiolipin synthesis. Fourth, magnesium-dependent phosphatidate cytidylyltransferase catalyzes the conversion of PA into CDP-diacylglycerol. Fifth, CDP-diacylglycerol--glycerol-3-phosphate 3-phosphatidyltransferase synthesizes phosphatidylglycerophosphate (PGP). Sixth, phosphatidylglycerophosphatase and protein-tyrosine phosphatase dephosphorylates PGP to form phosphatidylglycerol (PG). Last, cardiolipin synthase catalyzes the synthesis of cardiolipin by transferring a phosphatidyl group from a second CDP-diacylglycerol to PG. It requires a divalent metal cation cofactor.

References
PMID 15057822, PMID 22673903, PMID 15489334, PMID 15632090